Methionine and cysteine metabolism in Escherichia coli O104 H4 str 04 8351
Subsystem of AGORA2 Escherichia coli O104 H4 str 04 8351, a genome-scale metabolic model of Escherichia coli O104 H4 str 04 8351, version 2.01. It holds 30 reactions and 42 genes.

- L-homoserine + Succinyl-CoA => Coenzyme A + O-Succinyl-L-homoserine in the cytosol. homoserine O-succinyltransferase (EC 2.3.1.46), encoded by 1048265.3.3536.peg. MetaNetX MNXR3051.
- L-cysteine + O-Succinyl-L-homoserine <=> L-cystathionine + proton + Succinate in the cytosol. O-succinylhomoserine lyase reversible (EC 4.2.99.9), encoded by EUDG_RS08860 or WP_001297633.1. MetaNetX MNXR15065.
- L-cystathionine + Water => L-homocysteine + Ammonium + Pyruvate in the cytosol. cystathionine b-lyase (EC 4.4.1.8), encoded by 1048265.3.2497_18.peg. MetaNetX MNXR93712.
- S-Adenosyl-L-homocysteine + Water <=> Adenosine + L-homocysteine in the cytosol. Adenosylhomocysteinase (EC 3.3.1.1), encoded by WP_001007142.1. MetaNetX MNXR578.
- L-homocysteine + L-serine => L-cystathionine + Water in the cytosol. Cystathionine Beta-Synthase (EC 4.2.1.22), encoded by 1048265.3.1799_5.peg or 1048265.3.1805_7.peg. Rhea 10115; KEGG R01290; MetaNetX MNXR97019.
- 5-Methyltetrahydrofolate + L-homocysteine => proton + L-methionine + 5,6,7,8-Tetrahydrofolate in the cytosol. Methionine Synthase (EC 2.1.1.13), encoded by 1048265.3.3542.peg. Rhea 11175; KEGG R00946; MetaNetX MNXR101481.
- ATP + Water + L-methionine => S-Adenosyl-L-methionine + hydrogenphosphate + Diphosphate in the cytosol. Methionine Adenosyltransferase (EC 2.5.1.6), encoded by EUDG_RS28595 or EUDG_RS14225. Rhea 21083; KEGG R00177; MetaNetX MNXR101407.
- 5 Methyltetrahydropteroyltri L glutamate + S-Adenosyl-L-homocysteine + proton <=> S-Adenosyl-L-methionine + Tetrahydropteroyltri L glutamate in the cytosol. Methyltransferase (EC 2.1.1.-), encoded by EUDG_RS09405 or WP_000153961.1. MetaNetX MNXR29256.
- S-Adenosyl-L-methionine + (S)-Coclaurine <=> S-Adenosyl-L-homocysteine + proton + (S)-N-Methylcoclaurine in the cytosol. S-adenosyl-L-methionine:(S)-coclaurine-N-methyltransferase, encoded by EUDG_RS22205 or WP_001286556.1.
- S-Adenosyl-L-homocysteine + Water <=> Adenine + S-Ribosyl-L-homocysteine in the cytosol. S-adenosylhomocysteine nucleosidase reversible (EC 3.2.2.9), encoded by EUDG_RS05685 and EUDG_RS05685. MetaNetX MNXR579.
- S-Ribosyl-L-homocysteine => 4,5-dihydroxy-2,3-pentanedione + L-homocysteine in the cytosol. S-ribosylhomocysteine cleavage enzyme (EC 4.4.1.21), encoded by WP_001130210.1 or EUDG_RS15565. MetaNetX MNXR4623.
- 5 Methyltetrahydropteroyltri L glutamate + L-homocysteine => L-methionine + Tetrahydropteroyltri L glutamate in the cytosol. 5 methyltetrahydropteroyltriglutamate homocysteine S methyltransferase (EC 2.1.1.14), encoded by 1048265.3.3353_18.peg. MetaNetX MNXR7613.
- Water + L-methionine => 2-Oxobutanoate + Methanethiol + Ammonium in the cytosol. methionine g lyase (EC 4.4.1.11), encoded by EUDG_RS19695. MetaNetX MNXR83302.
- Water + O-Succinyl-L-homoserine <=> 2-Oxobutanoate + proton + Ammonium + Succinate in the cytosol. O-succinylhomoserine lyase (elimination), reversible (EC 4.2.99.9), encoded by EUDG_RS08860 or WP_001297633.1. MetaNetX MNXR84197.
- L-methionine <=> 2-Aminobut-2-enoate + Methanethiol in the cytosol. L-methionine methanethiol-lyase, encoded by EUDG_RS19695.
- L-Methionine Sulfoxide + Reduced thioredoxin <=> Water + L-methionine + Oxidized thioredoxin in the cytosol. L-methionine-S-oxide reductase, reversible (EC 1.8.4.13, 1.8.4.14), encoded by EUDG_RS07275. MetaNetX MNXR83306.
- O-Acetyl-L-serine + Reduced thioredoxin + thiosulfate(2-) <=> Acetate + L-cysteine + proton + Sulfite + Oxidized thioredoxin in the cytosol. cysteine synthase (Thiosulfate) (EC 2.5.1.47), encoded by EUDG_RS16745. MetaNetX MNXR82091.
- L-cysteine + Water => Hydrogen sulfide + Ammonium + Pyruvate in the cytosol. Cysteine Desulfhydrase (EC 4.4.1.1), encoded by EUDG_RS13515 or WP_001315867.1. MetaNetX MNXR82085.
- O-Acetyl-L-serine + Hydrogen sulfide => Acetate + L-cysteine + proton in the cytosol. cysteine synthase (EC 2.5.1.47), encoded by 1048265.3.1799_5.peg or 1048265.3.1805_7.peg. MetaNetX MNXR30965.
- 2-Oxoglutarate + L-cysteine <=> L-glutamate + 3-mercaptopyruvate in the cytosol. Cysteine Transaminase (EC 2.6.1.1, 2.6.1.3), encoded by WP_000612044.1. KEGG R00896; MetaNetX MNXR96990.
- 2-keto-4-methylthiobutyrate + L-glutamate => 2-Oxoglutarate + L-methionine in the cytosol. 2-keto-4-methylthiobutyrate transamination (EC 2.6.1.5, 2.6.1.57), encoded by EUDG_RS03645. KEGG R07396; MetaNetX MNXR95923.
- 3-mercaptopyruvate + Sulfite => Pyruvate + thiosulfate(2-) in the cytosol. 3-Mercaptopyruvate:Cyanide Sulfurtransferase (EC 2.8.1.2), encoded by EUDG_RS02565 or WP_000951213.1. Rhea 21743; KEGG R03105.
- 3-Sulfolactate <=> proton + Pyruvate + Sulfite in the cytosol. 3-sulfolactate bisulfite-lyase, encoded by EUDG_RS21305 or WP_001237796.1.
- 3-Mercaptolactate + Nicotinamide adenine dinucleotide <=> proton + 3-mercaptopyruvate + Nicotinamide adenine dinucleotide - reduced in the cytosol. 3-Mercaptolactate:NAD+ Oxidoreductase (EC 1.1.1.27), encoded by EUDG_RS10505. MetaNetX MNXR69411.
- hydrogen cyanide + 3-mercaptopyruvate => proton + Pyruvate + thiocyanate in the cytosol. 3-Mercaptopyruvate Sulfurtransferase (EC 2.8.1.2), encoded by WP_000951213.1 or EUDG_RS02565. KEGG R03106; MetaNetX MNXR101422.
- O-Acetyl-L-homoserine + L-cysteine => Acetate + L-cystathionine + proton in the cytosol. O-Acetyl-L-homoserine succinate-lyase (adding cysteine) (EC 2.5.1.48), encoded by 1048265.3.3469.peg. MetaNetX MNXR79604.
- 3 S-Adenosyl-L-methionine <=> 3 5-Methylthioadenosine + 4 proton + Nicotianamine in the cytosol. S-adenosyl-L-methionine:S-adenosyl-L-methionine 3-amino-3-carboxypropyltransferase, encoded by EUDG_RS16745.
- Phosphoadenosine phosphosulfate + Reduced thioredoxin => 2 proton + adenosine 3,5-bismonophosphate(4-) + Sulfite + Oxidized thioredoxin in the cytosol. RE3009C, encoded by (EUDG_RS15155 and unknown gene) or (WP_000213043.1 or WP_000526492.1). MetaNetX MNXR83571.
- Acetyl-CoA + L-serine => O-Acetyl-L-serine + Coenzyme A in the cytosol. Serine acetyltransferase (EC 2.3.1.30), encoded by 1048265.3.1654_1.peg or 1048265.3.3130_1.peg or 1048265.3.4346_4.peg. MetaNetX MNXR4808.
- L-serine => Ammonium + Pyruvate in the cytosol. L-Serine Ammonia-Lyase Ec:4.3.1.17, encoded by WP_000624298.1 or WP_000622115.1 or ((EUDG_RS20490 or EUDG_RS14985 or EUDG_RS13020) and (EUDG_RS13020 or EUDG_RS14985 or EUDG_RS20490)). MetaNetX MNXR84190.